Caprolactam degradation in Halogeometricum borinquense (strain ATCC 700274 / DSM 11551 / JCM 10706 / PR3)
Subsystem of Path2Models BMID000000141897, a genome-scale metabolic model of Halogeometricum borinquense (strain ATCC 700274 / DSM 11551 / JCM 10706 / PR3). It holds 1 reaction and 5 genes.
The model assigns no subsystems; reactions are grouped by the KEGG pathway of their KEGG reaction, so a group may be only a fragment of its pathway. Arrows are two-way because the pipeline did not curate directions.

- H(+) + NADH(2-) + 3-oxoadipyl-CoA(5-) ⇌ 3-hydroxyadipyl-CoA + NAD(+) in the intracellular. (S)-3-hydroxyacyl-CoA:NAD+ oxidoreductase (EC 1.1.1.157, 1.1.1.35), encoded by HBOR_RS08650 or HBOR_RS18430 or MetaCyc_GCNS_3546_MONOMER or MetaCyc_GCNS_3830_MONOMER or MetaCyc_GCNS_1293_MONOMER.

Genes: HBOR_RS08650, HBOR_RS18430, MetaCyc_GCNS_3546_MONOMER, MetaCyc_GCNS_3830_MONOMER, MetaCyc_GCNS_1293_MONOMER